Galactose metabolism in an organism or community that the file does not name
Subsystem of SRR9206212.asm1 (Gibbons-Lab/2021_microbiome_course_data), a genome-scale metabolic model of an organism or community that the file does not name. It holds 5 reactions and 4 genes.
The model file names no subsystems; reactions are grouped by the subsystem or pathway that their identifiers have in BiGG, VMH, KEGG or MetaCyc, so a group may be only a fragment of its pathway.

reaction | equation | compartment | EC | gene rule | PMID
GAL6PI: Galactose-6-phosphate isomerase | D-Galactose 6-phosphate <-> D-Tagatose 6-phosphate | cytosol | - | k79_764_44 | -
CT6PT | CTP + D-Tagatose 6-phosphate -> CDP + H+ + D-Tagatose 1,6-biphosphate | cytosol | - | k79_923_34 | -
IT6PT | ITP + D-Tagatose 6-phosphate -> H+ + IDP + D-Tagatose 1,6-biphosphate | cytosol | - | k79_471_31 | -
UT6PT | D-Tagatose 6-phosphate + UTP -> H+ + D-Tagatose 1,6-biphosphate + UDP | cytosol | - | k79_923_34 | -
GALM2: Aldose 1-epimerase (galactose) | Beta D-Galactose -> D-Galactose | cytosol | 5.1.3.3 | k79_160_9 | -

Genes: k79_923_34, k79_764_44, k79_160_9, k79_471_31